poly(ribitol phosphate) wall teichoic acid biosynthesis II (S. aureus) in an organism or community that the file does not name
Subsystem of Clostridium_sp_M62 (aitorres2/Analysis-of-Metabolic-Interactions-in-a-Synthetic-Consortium-Including-Butyrogenic-Gut-Microbes), a genome-scale metabolic model of an organism or community that the file does not name. It holds 8 reactions and 61 genes.

reaction | equation | compartment | EC | gene rule | PMID
rxn00062_c0: ATP phosphohydrolase (protein-secreting) | H2O + ATP -> Phosphate + H+ + ADP | cytosol | 7.6.2.2, 3.6.3.44 | ((contig_11_84005_84745 or contig_11_60538_61260 or contig_12_374225_372483 or contig_12_244476_243427 or contig_12_366787_365069 or contig_12_509242_508346 or contig_12_510348_509371 or contig_12_245474_244533 or contig_12_464887_463781 or contig_12_364806_363343 or contig_12_253651_252668 or contig_15_113937_112417 or contig_15_115826_114168 or contig_15_23829_24581 or contig_17_14807_13041 or contig_2_341_1786 or contig_24_196112_195162 or contig_24_75752_74319 or contig_24_197112_196165 or contig_25_27135_25660 or contig_27_8884_10362 or contig_29_93109_91346 or contig_29_94917_93160 or contig_29_126050_124509 or contig_29_43341_42622 or contig_30_136761_135040 or contig_30_134725_133184 or contig_30_53191_54624 or contig_35_102082_101210 or contig_35_103166_102330 or contig_35_58315_56786 or contig_35_42899_43951 or contig_35_83420_82725 or contig_36_65324_63594 or contig_36_63334_61733 or contig_37_41112_39505 or contig_4_196285_194747 or contig_4_61564_60812 or contig_5_17561_16530 or contig_7_8932_7220 or contig_7_6963_5389 or contig_9_152666_151560 or contig_9_1944_1213) and (contig_12_121004_119553 or contig_13_70727_72049 or contig_35_198420_196681) and contig_12_227098_225890 and (contig_12_118520_117210 or contig_35_196561_195281) and contig_12_376001_374229 and contig_15_212853_213812 and (contig_24_110623_111675 or contig_35_199756_198785) and (contig_25_22134_21457 or contig_35_195101_194610) and contig_30_162114_161314 and contig_4_152281_151373 and contig_8_10744_13560) or contig_34_118785_117475 | -
rxn00292_c0: UDP-N-acetyl-D-glucosamine 2-epimerase | H2O + UDP-N-acetylglucosamine -> UDP + N-Acetyl-D-mannosamine | cytosol | 5.1.3.14 | contig_7_60949_59873 | -
rxn00297_c0: UDP-N-acetyl-D-glucosamine 2-epimerase | UDP-N-acetylglucosamine <-> UDP-N-acetyl-D-mannosamine | cytosol | 5.1.3.14 | contig_7_60949_59873 | -
rxn01953_c0: N-acetyl-D-mannosamine N-acetylmannosaminohydrolase | H2O + UDP-N-acetyl-D-mannosamine -> UDP + N-Acetyl-D-mannosamine | cytosol | 5.1.3.14 | contig_7_60949_59873 | -
rxn02089_c0: CTP:D-ribitol-5-phosphate cytidylyltransferase | CTP + Ribitol 5-phosphate <-> PPi + H+ + CDP-ribitol | cytosol | 2.7.7.40 | contig_7_62827_62111 | -
rxn10194_c0: Teichoic acid (unsubstituted) export | Prenol-45n teichoic acid + Peptidoglycan polymer (n-1 subunits) <-> H+ + Undecaprenylphosphate + glycerol teichoic acid (n=45), linked, unsubstituted | cytosol | 7.5.2.4, 3.6.3.40 | contig_34_118785_117475 | -
rxn10195_c0: Teichoic acid (glucose substituted) export | Peptidoglycan polymer (n-1 subunits) + Prenol-45n teichoic acid-glucose substituted <-> H+ + Undecaprenylphosphate + glycerol teichoic acid (n=45), linked, glucose substituted | cytosol | 7.5.2.4, 3.6.3.40 | contig_34_118785_117475 | -
rxn10196_c0: Teichoic acid (D-alanine substituted) export | Peptidoglycan polymer (n-1 subunits) + Prenol-45n teichoic acid-alanine substituted <-> H+ + Undecaprenylphosphate + glycerol teichoic acid (n=45), linked, D-ala substituted | cytosol | 7.5.2.4, 3.6.3.40 | contig_34_118785_117475 | -

Genes: contig_11_84005_84745, contig_11_60538_61260, contig_12_374225_372483, contig_12_244476_243427, contig_12_366787_365069, contig_12_509242_508346, contig_12_510348_509371, contig_12_245474_244533, contig_12_464887_463781, contig_12_364806_363343, contig_12_253651_252668, contig_15_113937_112417, contig_15_115826_114168, contig_15_23829_24581, contig_17_14807_13041, contig_2_341_1786, contig_24_196112_195162, contig_24_75752_74319, contig_24_197112_196165, contig_25_27135_25660, contig_27_8884_10362, contig_29_93109_91346, contig_29_94917_93160, contig_29_126050_124509, contig_29_43341_42622, contig_30_136761_135040, contig_30_134725_133184, contig_30_53191_54624, contig_35_102082_101210, contig_35_103166_102330, contig_35_58315_56786, contig_35_42899_43951, contig_35_83420_82725, contig_36_65324_63594, contig_36_63334_61733, contig_37_41112_39505, contig_4_196285_194747, contig_4_61564_60812, contig_5_17561_16530, contig_7_8932_7220, contig_7_6963_5389, contig_9_152666_151560, contig_9_1944_1213, contig_12_121004_119553, contig_13_70727_72049, contig_35_198420_196681, contig_12_227098_225890, contig_12_118520_117210, contig_35_196561_195281, contig_12_376001_374229, contig_15_212853_213812, contig_24_110623_111675, contig_35_199756_198785, contig_25_22134_21457, contig_35_195101_194610, contig_30_162114_161314, contig_4_152281_151373, contig_8_10744_13560, contig_34_118785_117475, contig_7_60949_59873, contig_7_62827_62111